One subsystem of AGORA2 Streptococcus pneumoniae SPN032672, a genome-scale metabolic model of Streptococcus pneumoniae SPN032672, version 2.01: 15 reactions and 18 genes.

- Acetaldehyde + CoA + NAD+ <-> Acetyl-CoA + H+ + NADH in the cytosol. acetaldehyde dehydrogenase (acetylating) (EC 1.2.1.10), encoded by SPN032672_RS05670.
- Acetyl-CoA + Carboxybiotin-carboxyl-carrier protein -> Holocarboxylase (biotin covalent bound to Lys residue of apoC) + Malonyl-CoA in the cytosol. Acetyl-CoA:carbon-dioxide ligase (ADP-forming) (EC 6.4.1.2), encoded by SPN032672_RS08400 and SPN032672_RS08405.
- Acetyl-CoA + phosphate <-> Acetyl phosphate + CoA in the cytosol. phosphotransacetylase (EC 2.3.1.8), encoded by SPN032672_RS00380.
- Acetate + ATP <-> Acetyl phosphate + ADP in the cytosol. acetate kinase (EC 2.7.2.1), encoded by SPN032672_RS05585.
- D-Glyceraldehyde + H+ + NADH <-> Glycerol + NAD+ in the cytosol. alcohol dehydrogenase (glycerol) (EC 1.1.1.1), encoded by SPN032672_RS04050 or SPN032672_RS05670 or SPN032672_RS07695.
- H2O + (S)-lactaldehyde + NAD+ -> 2 H+ + L-lactate + NADH in the cytosol. Lactaldehyde Dehydrogenase (EC 1.2.1.22), encoded by SPN032672_RS04930.
- 2 Ferricytochrome c + L-lactate -> 2 Ferrocytochrome C + 2 H+ + Pyruvate in the cytosol. L-Lactate dehydrogenase, irreversible, encoded by SPN032672_RS00925.
- CoA + Pyruvate -> Acetyl-CoA + Formate in the cytosol. pyruvate formate lyase (EC 2.3.1.54), encoded by (SPN032672_RS07535 or SPN032672_RS08545) or (SPN032672_RS07505 or SPN032672_RS05995).
- H+ + O2 + phosphate + Pyruvate -> Acetyl phosphate + CO2 + Hydrogen peroxide in the cytosol. pyruvate oxidase (EC 1.2.3.3), encoded by SPN032672_RS09820.
- L-lactate + Ubiquinone-8 -> Pyruvate + Ubiquinol-8 in the cytosol. L-Lactate dehydrogenase (ubiquinone) (EC 1.1.2.3), encoded by SPN032672_RS00925.
- L-lactate + Menaquinone 8 -> Menaquinol 8 + Pyruvate in the cytosol. L-Lactate dehydrogenase (menaquinone) (EC 1.1.2.3), encoded by SPN032672_RS00925.
- H+ + Oxaloacetate + phosphate <-> CO2 + H2O + Phosphoenolpyruvate in the cytosol. phosphoenolpyruvate carboxylase, reversible (EC 4.1.1.31), encoded by SPN032672_RS00225.
- glycerone + Phosphoenolpyruvate -> Dihydroxyacetone phosphate + Pyruvate in the cytosol. Dihydroxyacetone phosphotransferase (EC 2.7.1.121), encoded by SPN032672_RS00725 or SPN032672_RS00725.
- H2O + (R)-S-lactoylglutathionate(1-) -> Reduced glutathione + H+ + D-lactate in the cytosol. Hydroxyacylglutathione Hydrolase (EC 3.1.2.6), encoded by SPN032672_RS02935.
- Reduced glutathione + methylglyoxal -> (R)-S-lactoylglutathionate(1-) in the cytosol. Lactoylglutathione Lyase (EC 4.4.1.5), encoded by SPN032672_RS11090.

Subsystem: Pyruvate metabolism